One subsystem of SGB_021 (petemeng/metagenomics-best-practices), a genome-scale metabolic model of an organism or community that the file does not name: 4 reactions and 1 gene.

reaction | equation | compartment | EC | gene rule | PMID
AMP:diphosphate phospho-D-ribosyltransferase | PRPP + Adenine → PPi + H+ + AMP | cytosol | 2.4.2.7 | SGB_021__k141_23771_3 | -
GMP:diphosphate 5-phospho-alpha-D-ribosyltransferase | PRPP + Guanine → PPi + H+ + GMP | cytosol | 2.4.2.7 | SGB_021__k141_23771_3 | -
1-(5'-Phosphoribosyl)-5-amino-4-imidazolecarboxamide:pyrophosphate phosphoribosyltransferase | PRPP + 5-Amino-4-imidazolecarboxyamide → PPi + H+ + AICAR | cytosol | 2.4.2.7 | SGB_021__k141_23771_3 | -
adenine phosphoribosyltransferase | PPi + H+ + AICAR ⇌ PRPP + C04051 | cytosol | 2.4.2.7 | SGB_021__k141_23771_3 | -

Subsystem: adenine salvage